EMBL GEMs Campylobacter coli aerotolerant OR12: Transport, extracellular
Organism: Campylobacter coli aerotolerant OR12
35 reactions and 17 genes.
The model file names no subsystems; reactions are grouped by the subsystem or pathway that their identifiers have in BiGG, VMH, KEGG or MetaCyc, so a group may be only a fragment of its pathway.

- 4-Aminobutanoate [extracellular space] + H+ [extracellular space] <=> 4-Aminobutanoate [cytosol] + H+ [cytosol]. 4 aminobutyrate reversible transport in via proton symport, no gene assigned.
- Acetaldehyde [extracellular space] <=> Acetaldehyde [cytosol]. Acetaldehyde reversible transport, spontaneous (no gene).
- L-Alanine [extracellular space] + H+ [extracellular space] <=> L-Alanine [cytosol] + H+ [cytosol]. L alanine reversible transport via proton symport, encoded by WP_087750124.1.
- L-Aspartate [extracellular space] + 2 H+ [extracellular space] => L-Aspartate [cytosol] + 2 H+ [cytosol]. Aspartate transport via proton symport (2 H), encoded by FOC43_RS01705 [WP_002788132_1].
- Butyrate (n-C4:0) [extracellular space] + H+ [extracellular space] <=> Butyrate (n-C4:0) [cytosol] + H+ [cytosol]. Butyrate transport via proton symport, reversible, no gene assigned.
- Benzoate [extracellular space] <=> Benzoate [cytosol]. Benzoate transport (diffusion), spontaneous (no gene).
- CO2 [extracellular space] <=> CO2 [cytosol]. CO2 transporter via diffusion, spontaneous (no gene).
- L-Fucose [extracellular space] + H+ [extracellular space] <=> L-Fucose [cytosol] + H+ [cytosol]. L-fucose transport via proton symport, encoded by fucP [WP_002779466_1].
- Fumarate [extracellular space] + 2 H+ [extracellular space] => Fumarate [cytosol] + 2 H+ [cytosol]. Fumarate transport via proton symport (2 H), encoded by FOC43_RS01705 [WP_002788132_1].
- Fumarate [extracellular space] + 3 H+ [extracellular space] => Fumarate [cytosol] + 3 H+ [cytosol]. Fumarate transport via proton symport (3 H), encoded by WP_002792154.1.
- Glycerol [cytosol] <=> Glycerol [extracellular space]. Glycerol transport via channel, no gene assigned.
- Guanine [extracellular space] + H+ [extracellular space] => Guanine [cytosol] + H+ [cytosol]. Guanine reversible transport via proton symport, encoded by WP_002829475.1.
- H2O [extracellular space] <=> H2O [cytosol]. H2O transport via diffusion, spontaneous (no gene).
- Hydrogen sulfide [extracellular space] <=> Hydrogen sulfide [cytosol]. H2St, spontaneous (no gene).
- H+ [extracellular space] + Hypoxanthine [extracellular space] => H+ [cytosol] + Hypoxanthine [cytosol]. Hypoxanthine reversible transport via proton symport, encoded by WP_002829475.1.
- H+ [extracellular space] + Potassium [extracellular space] => H+ [cytosol] + Potassium [cytosol]. Potassium reversible transport  via proton symport, encoded by FOC43_RS01450 [WP_002792450_1].
- H+ [extracellular space] + L-Lactate [extracellular space] <=> H+ [cytosol] + L-Lactate [cytosol]. L lactate reversible transport via proton symport, encoded by FOC43_RS07700 [WP_002781351_1].
- 2 H+ [extracellular space] + L-Malate [extracellular space] => 2 H+ [cytosol] + L-Malate [cytosol]. Malate transport via proton symport (2 H), encoded by FOC43_RS01705 [WP_002788132_1].
- 2-Oxoglutarate [cytosol] + L-Malate [extracellular space] <=> L-Malate [cytosol] + 2-Oxoglutarate [extracellular space]. Alpha ketoglutaratemalate transporter, encoded by WP_002779304.1.
- 2-Oxoglutarate [extracellular space] + H+ [extracellular space] <=> 2-Oxoglutarate [cytosol] + H+ [cytosol]. 2 oxoglutarate reversible transport via symport, encoded by WP_002779304.1 or WP_058914549.1.
- Methanol [extracellular space] <=> Methanol [cytosol]. Methanol diffusion, no gene assigned.
- Sodium [cytosol] + H+ [extracellular space] => H+ [cytosol] + Sodium [extracellular space]. Sodium proton antiporter  HNA is 11, encoded by FOC43_RS07085 [WP_002780007_1].
- 2 Sodium [cytosol] + 3 H+ [extracellular space] => 3 H+ [cytosol] + 2 Sodium [extracellular space]. Sodium proton antiporter (H:NA is 1.5), encoded by FOC43_RS07375 [WP_002790485_1].
- Ammonium [extracellular space] <=> Ammonium [cytosol]. Ammonia reversible transport, encoded by WP_058914704.1 (can also be spontaneous).
- H2O [cytosol] + NMN [extracellular space] => H+ [cytosol] + Nicotinamide [cytosol] + Alpha-D-Ribose 5-phosphate [cytosol]. NMN transport via NMN glycohydrolase (EC 3.2.2.14), no gene assigned.
- Nitric oxide [extracellular space] <=> Nitric oxide [cytosol]. NO transport (diffusion), no gene assigned.
- O2 [extracellular space] <=> O2 [cytosol]. O2 transport  diffusion, spontaneous (no gene).
- H+ [extracellular space] + L-Proline [extracellular space] <=> H+ [cytosol] + L-Proline [cytosol]. L proline reversible transport via proton symport, encoded by FOC43_RS06280 [WP_002778004_1].
- Sodium [extracellular space] + L-Proline [extracellular space] => Sodium [cytosol] + L-Proline [cytosol]. Na+/Proline-L symporter, encoded by WP_058914565.1.
- Sodium [extracellular space] + L-Serine [extracellular space] => Sodium [cytosol] + L-Serine [cytosol]. L-serine via sodium symport, encoded by WP_002777168.1.
- Spermidine [cytosol] + H+ [extracellular space] => H+ [cytosol] + Spermidine [extracellular space]. Spermidine transport out via proton antiport, encoded by WP_021033678.1.
- 2 H+ [extracellular space] + Succinate [extracellular space] => 2 H+ [cytosol] + Succinate [cytosol]. Succinate transport via proton symport (2 H), encoded by FOC43_RS01705 [WP_002788132_1].
- H+ [extracellular space] + Succinate [extracellular space] <=> H+ [cytosol] + Succinate [cytosol]. Succinate transport via proton symport, encoded by WP_002778798.1 or WP_002779304.1.
- Sodium [extracellular space] + L-Threonine [extracellular space] => Sodium [cytosol] + L-Threonine [cytosol]. L-threonine  via sodium symport, encoded by WP_002777168.1.
- Uracil [extracellular space] <=> Uracil [cytosol]. Uracil transport via facilated diffusion, no gene assigned.